Cardiolipin Biosynthesis CL(18:3(6Z,9Z,12Z)/18:3(6Z,9Z,12Z)/20:1(11Z)/20:1(13Z)) (SMP0082041, PW083057)

Organism: Arabidopsis thaliana
Category: Metabolite Pathway / Metabolic

Summary:
Cardiolipin (CL) is an important component of the inner mitochondrial membrane, and it is essential for the optimal function of numerous enzymes that are involved in mitochondrial energy metabolism (Wikipedia). Cardiolipin biosynthesis occurs mainly in the mitochondria. All membrane-localized enzymes are coloured dark green in the image. First, dihydroxyacetone phosphate (or glycerone phosphate) from glycolysis is used by the chloroplastic enzyme glycerol-3-phosphate dehydrogenase [NAD(+)] to synthesize sn-glycerol 3-phosphate. Second, the mitochondrial enzyme glycerol-3-phosphate acyltransferase esterifies an acyl-group to the sn-1 position of sn-glycerol 3-phosphate to form 1-acyl-sn-glycerol 3-phosphate (lysophosphatidic acid or LPA). Third, the enzyme 1-acyl-sn-glycerol-3-phosphate acyltransferase converts LPA into phosphatidic acid (PA or 1,2-diacyl-sn-glycerol 3-phosphate) by esterifying an acyl-group to the sn-2 position of the glycerol backbone. PA is then transferred to the inner mitochondrial membrane to continue cardiolipin synthesis. Fourth, magnesium-dependent phosphatidate cytidylyltransferase catalyzes the conversion of PA into CDP-diacylglycerol. Fifth, CDP-diacylglycerol--glycerol-3-phosphate 3-phosphatidyltransferase synthesizes phosphatidylglycerophosphate (PGP). Sixth, phosphatidylglycerophosphatase and protein-tyrosine phosphatase dephosphorylates PGP to form phosphatidylglycerol (PG). Last, cardiolipin synthase catalyzes the synthesis of cardiolipin by transferring a phosphatidyl group from a second CDP-diacylglycerol to PG. It requires a divalent metal cation cofactor.

Reactions:
1. NADH + Dihydroxyacetone phosphate + Hydrogen Ion => NAD + Glycerol 3-phosphate; catalysed by Glycerol-3-phosphate dehydrogenase [NAD(+)], chloroplastic (DHAPRD)
2. gamma-Linolenoyl-CoA + Glycerol 3-phosphate => Coenzyme A + LPA(18:3(6Z,9Z,12Z)/0:0); catalysed by glycerol-3-phosphate acyltransferase 1 (GPAT1)
3. LPA(18:3(6Z,9Z,12Z)/0:0) + gamma-Linolenoyl-CoA => Coenzyme A + PA(18:3(6Z,9Z,12Z)/18:3(6Z,9Z,12Z)); catalysed by 1-acyl-sn-glycerol-3-phosphate acyltransferase 3 (LPAT3)
4. Transport: PA(18:3(6Z,9Z,12Z)/18:3(6Z,9Z,12Z)) [Mitochondrial Outer Membrane] => PA(18:3(6Z,9Z,12Z)/18:3(6Z,9Z,12Z)) [Mitochondrial Inner Membrane]
5. Cytidine triphosphate + PA(18:3(6Z,9Z,12Z)/18:3(6Z,9Z,12Z)) => CDP-DG(18:3(6Z,9Z,12Z)/18:3(6Z,9Z,12Z)) + Pyrophosphate; catalysed by Phosphatidate cytidylyltransferase 1 (CDS1); EC 2.7.7.41
6. CDP-DG(18:3(6Z,9Z,12Z)/18:3(6Z,9Z,12Z)) + Glycerol 3-phosphate => Cytidine monophosphate + PGP(18:3(6Z,9Z,12Z)/18:3(6Z,9Z,12Z)); catalysed by CDP-diacylglycerol--glycerol-3-phosphate 3-phosphatidyltransferase 1, chloroplastic (PGP1); EC 2.7.8.5
7. Water + PGP(18:3(6Z,9Z,12Z)/18:3(6Z,9Z,12Z)) => PG(18:3(6Z,9Z,12Z)/18:3(6Z,9Z,12Z)) + Phosphate; catalysed by Putative dual specificity protein phosphatase DSP8 (AT2G35680)
8. PG(18:3(6Z,9Z,12Z)/18:3(6Z,9Z,12Z)) + CDP-DG(20:1(11Z)/20:1(13Z)) => Cytidine monophosphate + CL(18:3(6Z,9Z,12Z)/18:3(6Z,9Z,12Z)/20:1(11Z)/20:1(13Z)); catalysed by Cardiolipin synthase (CMP-forming), mitochondrial (CLS)

Linked pathways:
Glycolysis via Dihydroxyacetone phosphate

Proteins:
Cardiolipin synthase (CMP-forming), mitochondrial (CLS, Q93YW7); Phosphatidate cytidylyltransferase 1 (CDS1, O04928); 1-acyl-sn-glycerol-3-phosphate acyltransferase 3 (LPAT3, Q9SYC8); Putative dual specificity protein phosphatase DSP8 (AT2G35680, Q9ZQP1); glycerol-3-phosphate acyltransferase 1 (GPAT1, Q9SHJ5); CDP-diacylglycerol--glycerol-3-phosphate 3-phosphatidyltransferase 1, chloroplastic (PGP1, O80952); Glycerol-3-phosphate dehydrogenase [NAD(+)] 1, chloroplastic (DHAPRD, Q9SCX9)

Metabolites:
CDP-DG(18:3(6Z,9Z,12Z)/18:3(6Z,9Z,12Z)); CDP-DG(20:1(11Z)/20:1(13Z)); CL(18:3(6Z,9Z,12Z)/18:3(6Z,9Z,12Z)/20:1(11Z)/20:1(13Z)); Coenzyme A; Cytidine monophosphate; Cytidine triphosphate; Dihydroxyacetone phosphate; Glycerol 3-phosphate; Hydrogen Ion; LPA(18:3(6Z,9Z,12Z)/0:0); NAD; NADH; PA(18:3(6Z,9Z,12Z)/18:3(6Z,9Z,12Z)); PG(18:3(6Z,9Z,12Z)/18:3(6Z,9Z,12Z)); PGP(18:3(6Z,9Z,12Z)/18:3(6Z,9Z,12Z)); Phosphate; Pyrophosphate; Water; gamma-Linolenoyl-CoA

References:
PMID 22409430, PMID 22303259, PMID 9628582, PMID 27862469, PMID 14593172, PMID 12897259, PMID 11130712, PMID 14993207, PMID 9085581, PMID 12068104, PMID 10617197